One subsystem of Lactobacillus ozensis DSM 23829 = JCM 17196 (Tjmoutinho/Lactobacillus), a genome-scale metabolic model of Apilactobacillus ozensis DSM 23829 = JCM 17196: 41 reactions and 60 genes.
The model file names no subsystems; reactions are grouped by the subsystem or pathway that their identifiers have in BiGG, VMH, KEGG or MetaCyc, so a group may be only a fragment of its pathway.

1. ATP phosphohydrolase (protein-secreting), EC 3.6.1.15, 3.6.1.3, 3.6.1.5
   H2O + ATP => ADP + Phosphate + H+  (cytosol)
   Genes: 1423781_._3_._peg_._2029 or 1423781_._3_._peg_._2032 or 1423781_._3_._peg_._886 or 1423781_._3_._peg_._887

2. guanosine-3',5'-bis(diphosphate) 3'-diphosphohydrolase, EC 3.1.7.2
   H2O + Guanosine 3',5'-bis(diphosphate) => PPi + GDP  (cytosol)
   Genes: 1423781_._3_._peg_._131 or 1423781_._3_._peg_._132

3. ATP:AMP phosphotransferase, EC 2.7.4.3
   ATP + AMP + H+ <=> 2 ADP  (cytosol)
   Genes: 1423781_._3_._peg_._963

4. 2'-Deoxyguanosine 5'-triphosphate:oxydized-thioredoxin 2'-oxidoreductase, EC 1.17.4.2
   GTP + trdrd => H2O + dGTP + trdox  (cytosol)
   Genes: 1423781_._3_._peg_._1617 or 1423781_._3_._peg_._1618

5. ATP:deoxyguanosine 5'-phosphotransferase, EC 2.7.1.113
   ATP + Deoxyguanosine <=> ADP + H+ + dGMP  (cytosol)
   Genes: ((1423781_._3_._peg_._1474 or 1423781_._3_._peg_._1475 or 1423781_._3_._peg_._918 or 1423781_._3_._peg_._919 or 1423781_._3_._peg_._920) and (1423781_._3_._peg_._1474 or 1423781_._3_._peg_._1475 or 1423781_._3_._peg_._918 or 1423781_._3_._peg_._919 or 1423781_._3_._peg_._920)) or (1423781_._3_._peg_._1474 or 1423781_._3_._peg_._1475 or 1423781_._3_._peg_._918 or 1423781_._3_._peg_._919 or 1423781_._3_._peg_._920)

6. ATP:(d)GMP phosphotransferase, EC 2.7.4.12, 2.7.4.8
   ATP + H+ + dGMP <=> ADP + dGDP  (cytosol)
   Genes: 1423781_._3_._peg_._427 or 1423781_._3_._peg_._427

7. Adenosine ribohydrolase, EC 3.2.2.1, 3.2.2.7, 3.2.2.8
   H2O + Adenosine <=> D-Ribose + Adenine  (cytosol)
   Genes: 1423781_._3_._peg_._804 or 1423781_._3_._peg_._805

8. Xanthosine ribohydrolase, EC 3.2.2.1, 3.2.2.8
   H2O + Xanthosine <=> D-Ribose + XAN  (cytosol)
   Genes: 1423781_._3_._peg_._804 or 1423781_._3_._peg_._805

9. Inosine ribohydrolase, EC 3.2.2.1, 3.2.2.2, 3.2.2.8
   H2O + Inosine <=> D-Ribose + HYXN  (cytosol)
   Genes: 1423781_._3_._peg_._804 or 1423781_._3_._peg_._805

10. Guanosine ribohydrolase, EC 3.2.2.1, 3.2.2.8
   H2O + Guanosine <=> D-Ribose + Guanine  (cytosol)
   Genes: 1423781_._3_._peg_._804 or 1423781_._3_._peg_._805

11. GMP:diphosphate 5-phospho-alpha-D-ribosyltransferase, EC 2.4.2.22, 2.4.2.7, 2.4.2.8
   PRPP + Guanine => PPi + H+ + GMP  (cytosol)
   Genes: 1423781_._3_._peg_._2248

12. inosine-5'-phosphate:NADP+ oxidoreductase (aminating), EC 1.6.6.8, 1.7.1.7
   NADP + NH3 + IMP <=> NADPH + 2 H+ + GMP  (cytosol)
   Genes: 1423781_._3_._peg_._2211 or 1423781_._3_._peg_._2212

13. ATP:GMP phosphotransferase, EC 2.7.4.8
   ATP + H+ + GMP <=> ADP + GDP  (cytosol)
   Genes: 1423781_._3_._peg_._427 or 1423781_._3_._peg_._427

14. IMP:diphosphate phospho-D-ribosyltransferase, EC 2.4.2.8
   PRPP + HYXN => PPi + H+ + IMP  (cytosol)
   Genes: 1423781_._3_._peg_._2248

15. IMP:L-aspartate ligase (GDP-forming), EC 6.3.4.4
   GTP + L-Aspartate + IMP => Phosphate + GDP + 2 H+ + Adenylosuccinate  (cytosol)
   Genes: 1423781_._3_._peg_._2213 or 1423781_._3_._peg_._2214 or 1423781_._3_._peg_._2215

16. N6-(1,2-dicarboxyethyl)AMP AMP-lyase (fumarate-forming), EC 4.3.2.2
   Adenylosuccinate <=> AMP + Fumarate  (cytosol)
   Genes: (1423781_._3_._peg_._2216 or 1423781_._3_._peg_._2217) or (1423781_._3_._peg_._2216 or 1423781_._3_._peg_._2217)

17. 1-(5'-Phosphoribosyl)-5-amino-4-(N-succinocarboxamide)-imidazole AMP-lyase, EC 4.3.2.2
   SAICAR <=> H+ + Fumarate + AICAR  (cytosol)
   Genes: (1423781_._3_._peg_._2216 or 1423781_._3_._peg_._2217) or (1423781_._3_._peg_._2216 or 1423781_._3_._peg_._2217)

18. 10-Formyltetrahydrofolate:5'-phosphoribosyl-5-amino-4-imidazolecarboxamide formyltransferase, EC 2.1.2.3
   10-Formyltetrahydrofolate + AICAR <=> Tetrahydrofolate + FAICAR  (cytosol)
   Genes: 1423781_._3_._peg_._1497 and 1423781_._3_._peg_._1497

19. 10-Formyltetrahydrofolate:5'-phosphoribosylglycinamide formyltransferase, EC 2.1.2.2
   10-Formyltetrahydrofolate + GAR <=> H+ + Tetrahydrofolate + N-Formyl-GAR  (cytosol)
   Genes: (1423781_._3_._peg_._1495 or 1423781_._3_._peg_._1496) or (1423781_._3_._peg_._1495 or 1423781_._3_._peg_._1496)

20. 5'-Phosphoribosylformylglycinamide:L-glutamine amido-ligase (ADP-forming), EC 6.3.5.3
   H2O + ATP + L-Glutamine + N-Formyl-GAR => ADP + Phosphate + L-Glutamate + H+ + 5'-Phosphoribosylformylglycinamidine  (cytosol)
   Genes: (1423781_._3_._peg_._1485 or 1423781_._3_._peg_._1486 or 1423781_._3_._peg_._1487 or 1423781_._3_._peg_._1488 or 1423781_._3_._peg_._1489) and 1423781_._3_._peg_._1484

21. 2-(Formamido)-N1-(5-phosphoribosyl)acetamidine cyclo-ligase (ADP-forming), EC 6.3.3.1
   ATP + 5'-Phosphoribosylformylglycinamidine <=> ADP + Phosphate + H+ + AIR  (cytosol)
   Genes: 1423781_._3_._peg_._1494 or 1423781_._3_._peg_._1494

22. IMP 1,2-hydrolase (decyclizing), EC 2.1.2.3, 3.5.4.10
   H2O + IMP <=> FAICAR  (cytosol)
   Genes: 1423781_._3_._peg_._1497 and 1423781_._3_._peg_._1497

23. IMP:NAD+ oxidoreductase, EC 1.1.1.205
   H2O + NAD + IMP <=> NADH + H+ + XMP  (cytosol)
   Genes: 1423781_._3_._peg_._2173

24. XMP:pyrophosphate phosphoribosyltransferase, EC 2.4.2.22, 2.4.2.8
   PRPP + XAN => PPi + H+ + XMP  (cytosol)
   Genes: 1423781_._3_._peg_._2248 or (1423781_._3_._peg_._983 or 1423781_._3_._peg_._984)

25. Adenine aminohydrolase, EC 3.5.4.2
   H2O + H+ + Adenine => NH3 + HYXN  (cytosol)
   Genes: 1423781_._3_._peg_._1277 or 1423781_._3_._peg_._1278

26. AMP:diphosphate phospho-D-ribosyltransferase, EC 2.4.2.7, 2.4.2.8
   PRPP + Adenine => PPi + AMP + H+  (cytosol)
   Genes: 1423781_._3_._peg_._1701

27. 5-phosphoribosylamine:diphosphate phospho-alpha-D-ribosyltransferase (glutamate-amidating), EC 2.4.2.14
   H2O + L-Glutamine + PRPP => PPi + L-Glutamate + H+ + 5-Phosphoribosylamine  (cytosol)
   Genes: 1423781_._3_._peg_._1490 or 1423781_._3_._peg_._1491 or 1423781_._3_._peg_._1492 or 1423781_._3_._peg_._1493

28. 5-Phospho-D-ribosylamine:glycine ligase (ADP-forming), EC 6.3.4.13
   ATP + Glycine + 5-Phosphoribosylamine => ADP + Phosphate + H+ + GAR  (cytosol)
   Genes: 1423781_._3_._peg_._1498 or 1423781_._3_._peg_._1499

29. 1-(5-Phosphoribosyl)-5-amino-4-carboxyimidazole:L-aspartate ligase (ADP-forming), EC 6.3.2.6
   ATP + L-Aspartate + 5'-Phosphoribosyl-4-carboxy-5-aminoimidazole => ADP + Phosphate + H+ + SAICAR  (cytosol)
   Genes: 1423781_._3_._peg_._1482 or 1423781_._3_._peg_._1494

30. ADPribose ribophosphohydrolase, EC 3.6.1.-, 3.6.1.13, 3.6.1.21
   H2O + ADPribose => AMP + 2 H+ + ribose-5-phosphate  (cytosol)
   Genes: 1423781_._3_._peg_._1747

31. ATP:deoxyadenosine 5'-phosphotransferase, EC 2.7.1.76
   ATP + Deoxyadenosine <=> ADP + H+ + dAMP  (cytosol)
   Genes: (1423781_._3_._peg_._1474 or 1423781_._3_._peg_._1475 or 1423781_._3_._peg_._918 or 1423781_._3_._peg_._919 or 1423781_._3_._peg_._920) and (1423781_._3_._peg_._1474 or 1423781_._3_._peg_._1475 or 1423781_._3_._peg_._918 or 1423781_._3_._peg_._919 or 1423781_._3_._peg_._920)

32. ATP:dAMP phosphotransferase, EC 2.7.4.11, 2.7.4.3
   ATP + H+ + dAMP <=> ADP + dADP  (cytosol)
   Genes: 1423781_._3_._peg_._963

33. 2'-Deoxyadenosine 5'-diphosphate:oxidized-thioredoxin 2'-oxidoreductase, EC 1.17.4.1
   ADP + trdrd => H2O + dADP + trdox  (cytosol)
   Genes: (1423781_._3_._peg_._1354 or 1423781_._3_._peg_._1355) and (1423781_._3_._peg_._1356 or 1423781_._3_._peg_._1357) and 1423781_._3_._peg_._881

34. ATP:GTP 3'-diphosphotransferase, EC 2.7.6.5
   ATP + GTP <=> AMP + 2 H+ + Guanosine 5'-triphosphate,3'-diphosphate  (cytosol)
   Genes: (1423781_._3_._peg_._131 or 1423781_._3_._peg_._132) or (1423781_._3_._peg_._1784 or 1423781_._3_._peg_._1785)

35. 2',3'-Cyclic AMP 3'-nucleotidohydrolase, EC 3.1.4.16
   H2O + 2',3'-Cyclic AMP => H+ + 3'-AMP  (cytosol)
   Genes: 1423781_._3_._peg_._810 or 1423781_._3_._peg_._811

36. 2',3'-Cyclic GMP 3'-nucleotidohydrolase, EC 3.1.4.16
   H2O + 2',3'-Cyclic GMP => H+ + Gp  (cytosol)
   Genes: 1423781_._3_._peg_._810 or 1423781_._3_._peg_._811

37. ATP:adenosine 5'-phosphotransferase, EC 2.7.1.20, 2.7.1.74
   ATP + Adenosine <=> ADP + AMP + H+  (cytosol)
   Genes: 1423781_._3_._peg_._516

38. 2'-Deoxyguanosine 5'-diphosphate:oxidized-thioredoxin 2'-oxidoreductase, EC 1.17.4.1
   GDP + trdrd => H2O + dGDP + trdox  (cytosol)
   Genes: (1423781_._3_._peg_._1354 or 1423781_._3_._peg_._1355) and (1423781_._3_._peg_._1356 or 1423781_._3_._peg_._1357) and 1423781_._3_._peg_._881

39. 5-Hydroxyisourate amidohydrolase, EC 3.5.2.17
   H2O + 5-Hydroxyisourate => H+ + 5-Hydroxy-2-oxo-4-ureido-2,5-dihydro-1H-imidazole-5-carboxylate  (cytosol)
   Genes: 1423781_._3_._peg_._449

40. rxn04457
   5-Hydroxy-2-oxo-4-ureido-2,5-dihydro-1H-imidazole-5-carboxylate => CO2 + (R)-Allantoin  (cytosol)

41. 2'-Deoxyadenosine 5'-triphosphate:oxydized-thioredoxin 2'-oxidoreductase, EC 1.17.4.2
   ATP + trdrd => H2O + dATP + trdox  (cytosol)
   Genes: 1423781_._3_._peg_._1617 or 1423781_._3_._peg_._1618

Genes: 1423781_._3_._peg_._2248, 1423781_._3_._peg_._2029, 1423781_._3_._peg_._2032, 1423781_._3_._peg_._886, 1423781_._3_._peg_._887, 1423781_._3_._peg_._2216, 1423781_._3_._peg_._2217, 1423781_._3_._peg_._131, 1423781_._3_._peg_._132, 1423781_._3_._peg_._2211, 1423781_._3_._peg_._2212, 1423781_._3_._peg_._963, 1423781_._3_._peg_._1277, 1423781_._3_._peg_._1278, 1423781_._3_._peg_._1617, 1423781_._3_._peg_._1618, 1423781_._3_._peg_._1474, 1423781_._3_._peg_._1475, 1423781_._3_._peg_._918, 1423781_._3_._peg_._919, 1423781_._3_._peg_._920, 1423781_._3_._peg_._804, 1423781_._3_._peg_._805, 1423781_._3_._peg_._1701, 1423781_._3_._peg_._1490, 1423781_._3_._peg_._1491, 1423781_._3_._peg_._1492, 1423781_._3_._peg_._1493, 1423781_._3_._peg_._2213, 1423781_._3_._peg_._2214, 1423781_._3_._peg_._2215, 1423781_._3_._peg_._427, 1423781_._3_._peg_._1482, 1423781_._3_._peg_._1494, 1423781_._3_._peg_._983, 1423781_._3_._peg_._984, 1423781_._3_._peg_._1497, 1423781_._3_._peg_._1747, 1423781_._3_._peg_._1498, 1423781_._3_._peg_._1499, 1423781_._3_._peg_._1354, 1423781_._3_._peg_._1355, 1423781_._3_._peg_._1356, 1423781_._3_._peg_._1357, 1423781_._3_._peg_._881, 1423781_._3_._peg_._1784, 1423781_._3_._peg_._1785, 1423781_._3_._peg_._810, 1423781_._3_._peg_._811, 1423781_._3_._peg_._2173, 1423781_._3_._peg_._1485, 1423781_._3_._peg_._1486, 1423781_._3_._peg_._1487, 1423781_._3_._peg_._1488, 1423781_._3_._peg_._1489, 1423781_._3_._peg_._1484, 1423781_._3_._peg_._516, 1423781_._3_._peg_._449, 1423781_._3_._peg_._1495, 1423781_._3_._peg_._1496

Subsystem: Purine metabolism